A KEGG organism pathway
Organism: Francisella orientalis LADL 07-285A (Prokaryotes > Bacteria > other Gammaproteobacteria > Francisella)
Derived from the reference map by orthology, which does not show that the pathway is active here.

Reaction sequence 1 (genes listed for only part of it)
1. D-Galactose => alpha-D-Galactose. Reaction R10619. No gene is listed for this step.
2. alpha-D-Galactose => alpha-D-Galactose 1-phosphate. ATP + alpha-D-Galactose <=> ADP + alpha-D-Galactose 1-phosphate (R01092, EC 2.7.1.6). Catalysed by galactokinase: M973_04870.
3. alpha-D-Galactose 1-phosphate + UDP-glucose <=> UDP-alpha-D-galactose + D-Glucose 1-phosphate. Reaction R00955. No gene is listed for this step.
4. UDP-alpha-D-galactose <=> UDP-glucose. UDP-glucose <=> UDP-alpha-D-galactose (R00291, EC 5.1.3.2). Catalysed by UDP-glucose 4-epimerase: M973_06965, M973_07025.

Further reactions
- alpha-D-Glucose <=> alpha-D-Glucose 6-phosphate. ATP + alpha-D-Glucose <=> ADP + alpha-D-Glucose 6-phosphate (R01786, EC 2.7.1.2). Catalysed by glucokinase: M973_02730; glucokinase: M973_05220.
- D-Glucose 1-phosphate <=> UDP-glucose. UTP + D-Glucose 1-phosphate <=> Diphosphate + UDP-glucose (R00289, EC 2.7.7.9). Catalysed by UTP--glucose-1-phosphate uridylyltransferase: M973_04745.
- D-Glucose 1-phosphate <=> alpha-D-Glucose 6-phosphate (R00959, EC 5.4.2.2). Catalysed by phosphoglucomutase: M973_03035.

This pathway is Galactose metabolism - Francisella orientalis LADL 07-285A.
KEGG pathway fnl00052
Class: Metabolism > Carbohydrate metabolism
